One subsystem of 4_gapfilling_aucome (AuReMe/MeneVal), a genome-scale metabolic model of an organism or community that the file does not name: 3 reactions and 3 genes.

1. Adenosine deaminase
   adenosine + H+ + H2O → inosine + ammonium  (cytosol)
   Genes: c2015

2. Inosine-guanosine kinase
   inosine + ATP → H+ + IMP + ADP  (cytosol)
   Genes: c0597

3. Purine nucleoside phosphorylase
   phosphate + adenosine ⇌ adenine + α-D-ribose-1-phosphate  (cytosol)
   Genes: c5468

Subsystem: adenine and adenosine salvage V